One carbon pool by folate in Bartonella henselae (strain ATCC 49882 / Houston 1)
Subsystem of Path2Models BMID000000140845, a genome-scale metabolic model of Bartonella henselae (strain ATCC 49882 / Houston 1). It holds 20 reactions and 9 genes.
The model assigns no subsystems; reactions are grouped by the KEGG pathway of their KEGG reaction, so a group may be only a fragment of its pathway. Arrows are two-way because the pipeline did not curate directions.

1. 5,10-Methylenetetrahydrofolate:dUMP C-methyltransferase, EC 2.1.1.45
   (6R)-5,10-methylenetetrahydrofolate + dUMP <=> dTMP + dihydrofolate(2-)  (intracellular)
   Genes: BH10980
   KEGG R02101

2. 5,6,7,8-tetrahydrofolate:NAD+ oxidoreductase, EC 1.5.1.3
   H(+) + NADH(2-) + dihydrofolate(2-) <=> (6S)-5,6,7,8-tetrahydrofolate + NAD(+)  (intracellular)
   Genes: BH10970
   KEGG R00936

3. dihydrofolate:NAD+ oxidoreductase, EC 1.5.1.3
   H(+) + NADH(2-) + folate <=> dihydrofolate(2-) + NAD(+)  (intracellular)
   Genes: BH10970
   KEGG R02235

4. 5,6,7,8-tetrahydrofolate:NADP+ oxidoreductase, EC 1.5.1.3
   H(+) + dihydrofolate(2-) + NADPH <=> NADP(+) + (6S)-5,6,7,8-tetrahydrofolate  (intracellular)
   Genes: BH10970
   KEGG R00939

5. dihydrofolate:NADP+ oxidoreductase, EC 1.5.1.3
   H(+) + NADPH + folate <=> dihydrofolate(2-) + NADP(+)  (intracellular)
   Genes: BH10970
   KEGG R02236

6. 5,10-methylenetetrahydrofolate:NADP+ oxidoreductase, EC 1.5.1.5
   (6R)-5,10-methylenetetrahydrofolate + NADP(+) <=> (6R)-5,10-methenyltetrahydrofolate + NADPH  (intracellular)
   Genes: BH03940
   KEGG R01220

7. R04326, EC 2.1.2.2
   H2O + N(1)-(5-phospho-D-ribosyl)glycinamide(1-) + (6R)-5,10-methenyltetrahydrofolate <=> 2 H(+) + N(2)-formyl-N(1)-(5-phospho-D-ribosyl)glycinamide(2-) + (6S)-5,6,7,8-tetrahydrofolate  (intracellular)
   Genes: BH09570
   KEGG R04326

8. 10-Formyltetrahydrofolate:5'-phosphoribosylglycinamide formyltransferase, EC 2.1.2.2
   H(+) + N(2)-formyl-N(1)-(5-phospho-D-ribosyl)glycinamide(2-) + (6S)-5,6,7,8-tetrahydrofolate <=> 10-formyltetrahydrofolate(2-) + N(1)-(5-phospho-D-ribosyl)glycinamide(1-)  (intracellular)
   Genes: BH09570 or BH15970
   KEGG R04325

9. 10-Formyltetrahydrofolate:5'-phosphoribosyl-5-amino-4-imidazolecarboxamide formyltransferase, EC 2.1.2.3
   10-formyltetrahydrofolate(2-) + 5-amino-1-(5-phospho-D-ribosyl)imidazole-4-carboxamide(2-) <=> 5-formamido-1-(5-phospho-D-ribosyl)imidazole-4-carboxamide(2-) + (6S)-5,6,7,8-tetrahydrofolate  (intracellular)
   Genes: BH15970 or BH09570
   KEGG R04560

10. 5,10-Methylenetetrahydrofolate:glycine hydroxymethyltransferase, EC 2.1.2.1
   (6R)-5,10-methylenetetrahydrofolate + H2O + glycine <=> L-serine + (6S)-5,6,7,8-tetrahydrofolate  (intracellular)
   Genes: BH07540 or BH12840
   KEGG R00945

11. S-aminomethyldihydrolipoylprotein:(6S)-tetrahydrofolate aminomethyltransferase (ammonia-forming), EC 2.1.2.10
   NH4(+) + dihydrolipoylprotein + (6R)-5,10-methylenetetrahydrofolate <=> (6S)-5,6,7,8-tetrahydrofolate + S(8)-aminomethyldihydrolipoylprotein  (intracellular)
   Genes: BH12840 or BH07540
   KEGG R04125

12. 10-Formyltetrahydrofolate:L-methionyl-tRNA N-formyltransferase, EC 2.1.2.9
   (6S)-5,6,7,8-tetrahydrofolate + N-formylmethionyl-tRNA(fMet) <=> 10-formyltetrahydrofolate(2-) + Met-tRNA(Met)  (intracellular)
   Genes: BH00750
   KEGG R03940

13. 5,10-Methenyltetrahydrofolate 5-hydrolase (decyclizing), EC 3.5.4.9, 6.3.4.3
   H2O + (6R)-5,10-methenyltetrahydrofolate <=> H(+) + 10-formyltetrahydrofolate(2-)  (intracellular)
   Genes: BH03940
   KEGG R01655

14. Formate:tetrahydrofolate ligase (ADP-forming), EC 3.5.4.9, 6.3.4.3
   ATP + formate + (6S)-5,6,7,8-tetrahydrofolate <=> 10-formyltetrahydrofolate(2-) + ADP + phosphate  (intracellular)
   Genes: BH09570 or BH15970
   KEGG R00943

15. 5,6,7,8-tetrahydrofolate:NAD+ oxidoreductase, EC 1.5.1.3
   2 H(+) + 2 NADH(2-) + folate <=> (6S)-5,6,7,8-tetrahydrofolate + 2 NAD(+)  (intracellular)
   Genes: BH10970
   KEGG R00937

16. 5,10-methylenetetrahydrofolate:NAD+ oxidoreductase, EC 1.5.1.15, 1.5.1.5
   (6R)-5,10-methylenetetrahydrofolate + NAD(+) <=> NADH(2-) + (6R)-5,10-methenyltetrahydrofolate  (intracellular)
   Genes: BH03940
   KEGG R01218

17. 5-Formyltetrahydrofolate cyclo-ligase (ADP-forming), EC 6.3.3.2
   H(+) + ATP + 5-Formyltetrahydrofolate <=> H(+) + (6R)-5,10-methenyltetrahydrofolate + ADP + phosphate  (intracellular)
   Genes: BH14400
   KEGG R02301

18. S-Aminomethyldihydrolipoylprotein:(6S)-tetrahydrofolate aminomethyltransferase (ammonia-forming), EC 2.1.2.10
   H2O + (6R)-5,10-methenyltetrahydrofolate <=> H(+) + 5-Formyltetrahydrofolate  (intracellular)
   Genes: BH12840
   KEGG R02300

19. 5,6,7,8-tetrahydrofolate:NADP+ oxidoreductase, EC 1.5.1.3
   2 H(+) + 2 NADPH + folate <=> 2 NADP(+) + (6S)-5,6,7,8-tetrahydrofolate  (intracellular)
   Genes: BH10970
   KEGG R00940

20. 5,10-Methylenetetrahydrofolate:D-alanine 2-hydroxymethyltransferase, EC 2.1.2.7
   D-alanine zwitterion + (6R)-5,10-methylenetetrahydrofolate + H2O <=> 2-methylserine zwitterion + (6S)-5,6,7,8-tetrahydrofolate  (intracellular)
   Genes: BH07540 or BH12840
   KEGG R01225

Genes: BH09570, BH15970, BH10980, BH07540, BH12840, BH10970, BH03940, BH14400, BH00750